A KEGG organism pathway
Organism: Staphylococcus epidermidis ATCC 12228 (Prokaryotes > Bacteria > Bacilli > Staphylococcus)
Projected from a reference pathway through KEGG orthologs, so not all of it need apply to this organism.

[Reactions]
* 2-Hydroxy-2,4-pentadienoate => 4-Hydroxy-2-oxopentanoate. 2-Hydroxy-2,4-pentadienoate + H2O <=> 4-Hydroxy-2-oxopentanoate (R02601, EC 4.2.1.80). Catalysed by 2-keto-4-pentenoate hydratase: SE_2356.
* 2-Hydroxymuconate <=> gamma-Oxalocrotonate (R03966, EC 5.3.2.6). Catalysed by 4-oxalocrotonate tautomerase: SE_1045.

Name of this pathway: Dioxin degradation - Staphylococcus epidermidis ATCC 12228
KEGG pathway sep00621
Class: Metabolism > Xenobiotics biodegradation and metabolism
